One subsystem of 1155096.3 (emmamglass/PATHGENN), a genome-scale metabolic model of Borrelia crocidurae str. Achema: 25 reactions.
The model file names no subsystems; reactions are grouped by the subsystem or pathway that their identifiers have in BiGG, VMH, KEGG or MetaCyc, so a group may be only a fragment of its pathway.

- Mn2+ [extracellular] => Mn2+ [cytosol]. manganese transport in via permease (no H+), no gene assigned.
- L-Isoleucine [extracellular] => L-Isoleucine [cytosol]. L-isoleucine transport via diffusion (extracellular to periplasm), no gene assigned.
- L-Leucine [extracellular] => L-Leucine [cytosol]. L-leucine transport via diffusion (extracellular to periplasm), no gene assigned.
- L-Asparagine [extracellular] => L-Asparagine [cytosol]. Trans-Rxnbwi-115362.Ce.Maizeexp.Asn_Asn, no gene assigned.
- L-Threonine [extracellular] => L-Threonine [cytosol]. L-threonine transport via diffusion (extracellular to periplasm), no gene assigned.
- L-Lysine [extracellular] => L-Lysine [cytosol]. L-lysine transport via diffusion (extracellular to periplasm), no gene assigned.
- Co2+ [extracellular] => Co2+ [cytosol]. cobalt (Co+2) transport via diffusion (extracellular to periplasm), no gene assigned.
- L-Histidine [extracellular] => L-Histidine [cytosol]. L-histidine transport via diffusion (extracellular to periplasm), no gene assigned.
- L-Arginine [extracellular] + L-Glutamine [extracellular] => L-Arginine [cytosol] + L-Glutamine [cytosol]. sodium independent glutamine/arginine exchange, no gene assigned.
- L-Glutamate [extracellular] + L-Aspartate [extracellular] => L-Glutamate [cytosol] + L-Aspartate [cytosol]. aspartate-glutamate peroxisomal shuttle, no gene assigned.
- L-Tyrosine [extracellular] => L-Tyrosine [cytosol]. L-tyrosine transport via diffusion (extracellular to periplasm), no gene assigned.
- Ca2+ [extracellular] => Ca2+ [cytosol]. calcium (Ca+2) transport via diffusion (extracellular to periplasm), no gene assigned.
- Mg [extracellular] => Mg [cytosol]. magnesium transport in/out via permease (no H+) (EC 1.A.35.-.-), no gene assigned.
- L-Phenylalanine [extracellular] => L-Phenylalanine [cytosol]. L-phenylalanine transport via diffusion (extracellular to periplasm), no gene assigned.
- L-Methionine [extracellular] => L-Methionine [cytosol]. L-methionine transport via diffusion (extracellular to periplasm), no gene assigned.
- L-Serine [extracellular] => L-Serine [cytosol]. L-serine transport via diffusion (extracellular to periplasm), no gene assigned.
- D-Glucose [extracellular] + Phosphoenolpyruvate [cytosol] => Pyruvate [cytosol] + D-glucose-6-phosphate [cytosol]. D-Glucose Transport Via Pep:Pyr Pts, no gene assigned.
- L-Cysteine [extracellular] => L-Cysteine [cytosol]. L-cysteine transport via diffusion (extracellular to periplasm), no gene assigned.
- L-Proline [extracellular] => L-Proline [cytosol]. L-proline transport via diffusion (extracellular to periplasm), no gene assigned.
- L-Tryptophan [extracellular] => L-Tryptophan [cytosol]. tryptophan uptake, no gene assigned.
- D-Glucose [extracellular] => D-Glucose [cytosol]. glucose transport via diffusion (extracellular to periplasm), no gene assigned.
- L-Valine [extracellular] => L-Valine [cytosol]. Trans-Rxnbwi-115362.Ce.Maizeexp.Val_Val, no gene assigned.
- K+ [extracellular] => K+ [cytosol]. Potassium uptake (EC 1.A.1.-.-), no gene assigned.
- Cl- [extracellular] => Cl- [cytosol]. chloride (Cl-1) transport via diffusion (extracellular to periplasm), no gene assigned.
- Glycine [extracellular] + Na+ [extracellular] => Glycine [cytosol] + Na+ [cytosol]. glycine transport in via sodium symport (periplasm), no gene assigned.

Subsystem: Transport